Reactions with no subsystem in an organism or community that the file does not name (part 28 of 102)
Subsystem of gapseq_com (YunliEricHsieh/IMIC), a genome-scale metabolic model of an organism or community that the file does not name. It holds 28846 reactions and 7829 genes.

- 2 H2O + MNXM1 + MNXM6272 -> MNXM741173 + MNXM729302 in the cytosol_4. MNXR145816_c4, encoded by HLX46_RS00205 or HLX46_RS01470 or HLX46_RS01905 or HLX46_RS03685 or HLX46_RS03735 or HLX46_RS03775 or HLX46_RS08810 or HLX46_RS11480 or HLX46_RS12755 or HLX46_RS13215 or HLX46_RS13285.
- MNXM3 + MNXM729302 + MNXM1108206 -> 2 MNXM1 + MNXM11 + MNXM728294 + MNXM1107821 in the cytosol_4. MNXR96060_c4, encoded by HLX46_RS03445.
- MNXM3 + MNXM1107821 + MNXM90665 -> MNXM1 + MNXM11 + MNXM728294 + MNXM741178 in the cytosol_4. MNXR153029_c4, encoded by HLX46_RS03425.
- MNXM1 + MNXM11 + MNXM728294 + MNXM741231 -> MNXM3 + MNXM739527 + MNXM90751 in the cytosol_4. MNXR153020_c4_r, encoded by HLX46_RS01410 or HLX46_RS07220.
- MNXM3 + MNXM311 -> MNXM1 + MNXM40333 + MNXM161 in the cytosol_4. MNXR103361_c4, encoded by HLX46_RS11175 or HLX46_RS13135.
- MNXM1 + MNXM727276 + MNXM8 + MNXM263 -> MNXM10 + MNXM13 + MNXM1104451 in the cytosol_4. MNXR190426_c4, encoded by HLX46_RS11485.
- MNXM1 + MNXM10 + MNXM728591 -> MNXM8 + MNXM728540 in the cytosol_4. MNXR149066_c4, encoded by (HLX46_RS01000 or HLX46_RS01005 or HLX46_RS01010 or HLX46_RS01045 or HLX46_RS08715 or HLX46_RS11560) and (HLX46_RS01045 or HLX46_RS01920).
- MNXM1 + MNXM728540 + MNXM731940 -> MNXM13 + MNXM728595 + MNXM740696 in the cytosol_4. MNXR149073_c4, encoded by (HLX46_RS01000 or HLX46_RS01005 or HLX46_RS01010 or HLX46_RS01045 or HLX46_RS08715 or HLX46_RS11560) and (HLX46_RS01045 or HLX46_RS01920).
- MNXM1 + MNXM738702 + MNXM728595 -> MNXM5 + MNXM728731 in the cytosol_4. MNXR152656_c4, encoded by (HLX46_RS01000 or HLX46_RS01005 or HLX46_RS01010 or HLX46_RS01045 or HLX46_RS08715 or HLX46_RS11560) and (HLX46_RS01045 or HLX46_RS01920).
- H2O + MNXM5 + MNXM739946 -> 2 MNXM1 + MNXM738702 + MNXM727604 in the cytosol_4. MNXR147145_c4, encoded by HLX46_RS07130.
- MNXM1 + MNXM1024 + MNXM263 -> MNXM13 + MNXM740469 in the cytosol_4. MNXR145849_c4, encoded by HLX46_RS03605.
- MNXM1 + MNXM727276 + MNXM740469 -> MNXM1277 + MNXM1104451 in the cytosol_4. MNXR145034_c4_r, encoded by HLX46_RS11960.
- MNXM1 + MNXM1105937 + MNXM1104451 -> MNXM1105762 + MNXM13 + MNXM1104270 in the cytosol_4. MNXR192595_c4, encoded by HLX46_RS03145.
- H2O + MNXM1104270 -> MNXM1105912 in the cytosol_4. MNXR192124_c4_r, encoded by HLX46_RS01935.
- MNXM1105912 -> H2O + MNXM1104270 in the cytosol_4. MNXR192124_c4, encoded by HLX46_RS12715.
- H2O + MNXM1104270 -> MNXM162788 in the cytosol_4. MNXR147976_c4_r, encoded by HLX46_RS05315.
- MNXM162788 -> H2O + MNXM1104270 in the cytosol_4. MNXR147976_c4, encoded by HLX46_RS12720.
- MNXM1105762 + MNXM1102150 + MNXM234 -> MNXM1 + MNXM1105937 + MNXM1103936 + MNXM257 in the cytosol_4. MNXR144540_c4, encoded by HLX46_RS03775.
- MNXM3 + MNXM741173 + MNXM1103936 -> MNXM1 + MNXM9 + MNXM40333 + MNXM1103840 in the cytosol_4. MNXR144502_c4, encoded by HLX46_RS09275.
- MNXM1 + MNXM738702 + MNXM1103802 -> MNXM5 + MNXM162788 in the cytosol_4. MNXR145174_c4, encoded by HLX46_RS03605.
- MNXM5 + MNXM1102150 -> MNXM738702 + MNXM511 in the cytosol_4. MNXR188456_c4, encoded by HLX46_RS01635 or HLX46_RS03340 or HLX46_RS11115.
- H2O + MNXM511 -> MNXM1 + MNXM1102376 in the cytosol_4. MNXR188454_c4, encoded by HLX46_RS00205 or HLX46_RS01470 or HLX46_RS01905 or HLX46_RS03685 or HLX46_RS03735 or HLX46_RS03775 or HLX46_RS08810 or HLX46_RS11480 or HLX46_RS12755 or HLX46_RS13215 or HLX46_RS13285.
- MNXM3 + MNXM741173 + MNXM1102376 -> MNXM1 + MNXM9 + MNXM40333 + MNXM33047 in the cytosol_4. MNXR139056_c4, encoded by HLX46_RS02025.
- 2 MNXM1 + 2 MNXM738702 + MNXM1104235 -> MNXM727276 + 2 MNXM5 + MNXM1105057 in the cytosol_4. MNXR145221_c4, encoded by HLX46_RS00390 or HLX46_RS00405 or HLX46_RS11255.
- MNXM5 + MNXM732052 -> MNXM1 + MNXM738702 + MNXM392 in the cytosol_4. MNXR100336_c4, encoded by HLX46_RS11985.
- MNXM1 + MNXM3 + MNXM736654 -> MNXM40333 + MNXM436 in the cytosol_4. MNXR153326_c4, encoded by HLX46_RS00565 or HLX46_RS12550.
- MNXM40333 + MNXM1280 -> MNXM3 + MNXM741173 in the cytosol_4. MNXR100277_c4_r, encoded by HLX46_RS03420.
- H2O + MNXM3 + MNXM738804 -> MNXM1 + MNXM9 + MNXM11 + MNXM1102072 in the cytosol_4. MNXR188373_c4, encoded by HLX46_RS00080 or HLX46_RS07565 or HLX46_RS13330.
- MNXM1102072 + MNXM1105983 -> 2 MNXM1 + MNXM738804 + MNXM39 + MNXM1104391 + MNXM1103313 + MNXM726638 in the cytosol_4. MNXR175676_c4, no gene assigned.
- MNXM1 + MNXM3 + MNXM1104391 -> MNXM40333 + MNXM1101289 in the cytosol_4. MNXR103045_c4, encoded by ((HLX46_RS00205 or HLX46_RS01235 or HLX46_RS01205 or HLX46_RS01470 or HLX46_RS01905 or HLX46_RS02135 or HLX46_RS03340 or HLX46_RS03370 or HLX46_RS03495 or HLX46_RS03685 or HLX46_RS03735 or HLX46_RS03775 or HLX46_RS04145 or HLX46_RS04150 or HLX46_RS04715 or HLX46_RS05200 or HLX46_RS05385 or HLX46_RS05620 or HLX46_RS05910 or HLX46_RS06110 or HLX46_RS08450 or HLX46_RS08810 or HLX46_RS08905 or HLX46_RS08920 or HLX46_RS11115 or HLX46_RS12495 or HLX46_RS12755 or HLX46_RS12930 or HLX46_RS13215 or HLX46_RS13285 or HLX46_RS14420) and HLX46_RS01115 and (HLX46_RS05350 or HLX46_RS13910) and HLX46_RS07660 and HLX46_RS09090 and HLX46_RS11385) or HLX46_RS08355.
- MNXM1101289 + MNXM960 -> MNXM11 + MNXM662 in the cytosol_4. MNXR188922_c4, encoded by HLX46_RS00205 or HLX46_RS01470 or HLX46_RS01905 or HLX46_RS03685 or HLX46_RS03735 or HLX46_RS03775 or HLX46_RS08810 or HLX46_RS11480 or HLX46_RS12755 or HLX46_RS13215 or HLX46_RS13285.
- MNXM1 + MNXM11 + MNXM728294 + MNXM741178 -> MNXM3 + MNXM1107821 + MNXM90665 in the cytosol_4. MNXR153029_c4_r, encoded by HLX46_RS01130.
- 2 H2O + MNXM3 + MNXM722719 -> MNXM1 + MNXM9 + MNXM40333 + MNXM741173 in the cytosol_4. MNXR138674_c4, encoded by HLX46_RS00285.
- MNXM1 + MNXM3 + MNXM257 -> MNXM40333 + MNXM152 in the cytosol_4. MNXR97804_c4, encoded by (HLX46_RS02095 or HLX46_RS04660) and HLX46_RS05260.
- MNXM3 + MNXM152 -> MNXM40333 + MNXM394 in the cytosol_4. MNXR101937_c4, encoded by (HLX46_RS02095 or HLX46_RS04660) and HLX46_RS05260.
- MNXM8 + MNXM394 -> MNXM1 + MNXM5 + MNXM152 in the cytosol_4. MNXR101887_c4, encoded by HLX46_RS01675.
- MNXM40333 + MNXM152 -> MNXM1 + MNXM3 + MNXM257 in the cytosol_4. MNXR97804_c4_r, encoded by HLX46_RS03445.
- MNXM1 + MNXM3 + MNXM234 -> MNXM40333 + MNXM572 in the cytosol_4. MNXR105160_c4, encoded by HLX46_RS03430.
- MNXM40333 + MNXM1103553 -> MNXM3 + MNXM1103285 in the cytosol_4. MNXR190718_c4_r, encoded by HLX46_RS03445.
- MNXM3 + MNXM1103285 -> 2 MNXM1 + MNXM728294 + MNXM1189 in the cytosol_4. MNXR188099_c4, encoded by HLX46_RS06960.
- H2O + MNXM1189 -> MNXM11 + MNXM1103285 in the cytosol_4. MNXR188692_c4, encoded by HLX46_RS06150.
- MNXM40333 + MNXM1103285 -> MNXM1 + MNXM3 + MNXM1101285 in the cytosol_4. MNXR188119_c4_r, encoded by HLX46_RS03060.
- H2O + MNXM1101285 -> MNXM9 + MNXM1103400 in the cytosol_4. MNXR188143_c4, encoded by HLX46_RS00205 or HLX46_RS01470 or HLX46_RS01905 or HLX46_RS03685 or HLX46_RS03735 or HLX46_RS03775 or HLX46_RS08810 or HLX46_RS11480 or HLX46_RS12755 or HLX46_RS13215 or HLX46_RS13285.
- MNXM9 + MNXM1103400 -> MNXM1103205 + MNXM733114 in the cytosol_4. MNXR146175_c4, encoded by HLX46_RS06510.
- MNXM168 + MNXM1103205 -> MNXM9 + MNXM1105760 in the cytosol_4. MNXR133777_c4_r, encoded by HLX46_RS03825.
- MNXM9 + MNXM1105760 -> MNXM168 + MNXM1103205 in the cytosol_4. MNXR133777_c4, encoded by HLX46_RS11100.
- MNXM1103205 + MNXM732487 -> MNXM9 + MNXM1103335 in the cytosol_4. MNXR132656_c4_r, encoded by HLX46_RS07725.
- MNXM9 + MNXM8 + MNXM739946 -> MNXM1 + MNXM10 + MNXM1108073 in the cytosol_4. MNXR191943_c4, no gene assigned.
- MNXM1 + MNXM10 + MNXM728716 -> MNXM8 + MNXM728621 in the cytosol_4. MNXR149056_c4, encoded by (HLX46_RS01000 or HLX46_RS01005 or HLX46_RS01010 or HLX46_RS01045 or HLX46_RS08715 or HLX46_RS11560) and (HLX46_RS01045 or HLX46_RS01920).
- MNXM1 + MNXM728621 + MNXM731940 -> MNXM13 + MNXM728611 + MNXM740696 in the cytosol_4. MNXR149063_c4, encoded by HLX46_RS12605 or HLX46_RS13555.
- MNXM1 + MNXM738702 + MNXM728611 -> MNXM5 + MNXM725897 in the cytosol_4. MNXR152680_c4_r, encoded by HLX46_RS04645 or HLX46_RS12335.
- MNXM5 + MNXM737068 -> MNXM1 + MNXM738702 + MNXM169454 in the cytosol_4. MNXR146762_c4, encoded by HLX46_RS11635.
- MNXM1 + MNXM738702 + MNXM169454 -> MNXM5 + MNXM737068 in the cytosol_4. MNXR146762_c4_r, encoded by HLX46_RS08190.
- MNXM5 + MNXM734080 -> MNXM145 + MNXM13 + MNXM738702 in the cytosol_4. MNXR100389_c4, encoded by HLX46_RS09120.
- MNXM145 -> MNXM1 + MNXM39 + MNXM1102295 in the cytosol_4. MNXR190887_c4, encoded by HLX46_RS01410 or HLX46_RS03040 or HLX46_RS06145 or HLX46_RS08310.
- MNXM737103 + MNXM1102295 -> 2 H2O + MNXM1 + MNXM9 + MNXM1107755 in the cytosol_4. MNXR190029_c4, encoded by HLX46_RS00390 or HLX46_RS00405 or HLX46_RS11255.
- 2 H2O + MNXM1 + MNXM9 + MNXM1107755 -> MNXM737103 + MNXM1102295 in the cytosol_4. MNXR190029_c4_r, encoded by HLX46_RS01235 or HLX46_RS01175 or HLX46_RS11440.
- MNXM1 + MNXM738702 + MNXM617 -> MNXM5 + MNXM281 in the cytosol_4. MNXR97400_c4, encoded by HLX46_RS00540.
- MNXM8 + MNXM281 -> MNXM1 + MNXM10 + MNXM617 in the cytosol_4. MNXR97399_c4, encoded by HLX46_RS03145.
- MNXM1 + MNXM10 + MNXM733433 -> MNXM8 + MNXM728618 in the cytosol_4. MNXR149075_c4, encoded by (HLX46_RS01000 or HLX46_RS01005 or HLX46_RS01010 or HLX46_RS01045 or HLX46_RS08715 or HLX46_RS11560) and (HLX46_RS01045 or HLX46_RS01920).
- MNXM1 + MNXM728618 + MNXM731940 -> MNXM13 + MNXM728599 + MNXM740696 in the cytosol_4. MNXR149081_c4, encoded by HLX46_RS01810 or HLX46_RS13800.
- MNXM1 + MNXM738702 + MNXM728599 -> MNXM5 + MNXM733306 in the cytosol_4. MNXR152659_c4_r, encoded by HLX46_RS10075.
- MNXM5 + MNXM740330 -> MNXM1 + MNXM738702 + MNXM461 in the cytosol_4. MNXR107158_c4, encoded by HLX46_RS03370 or HLX46_RS14420.
- MNXM1 + MNXM738702 + MNXM310 -> MNXM5 + MNXM732880 in the cytosol_4. MNXR145409_c4, no gene assigned.
- MNXM5 + MNXM736685 -> MNXM1 + MNXM1137670 + MNXM738702 in the cytosol_4. MNXR192036_c4, encoded by HLX46_RS03445.
- MNXM1 + MNXM1137670 + MNXM738702 -> MNXM5 + MNXM736685 in the cytosol_4. MNXR192036_c4_r, encoded by HLX46_RS00560.
- MNXM5 + MNXM1103903 -> MNXM1 + MNXM738702 + MNXM730402 in the cytosol_4. MNXR145250_c4, encoded by HLX46_RS12930.
- MNXM1 + MNXM73 + MNXM735704 -> MNXM23 + MNXM729018 in the cytosol_4. MNXR147613_c4, encoded by HLX46_RS00205 or HLX46_RS01470 or HLX46_RS01905 or HLX46_RS03685 or HLX46_RS03735 or HLX46_RS03775 or HLX46_RS06485 or HLX46_RS08810 or HLX46_RS11480 or HLX46_RS12755 or HLX46_RS13215 or HLX46_RS13285.
- MNXM23 + MNXM821 -> MNXM728765 in the cytosol_4. MNXR145232_c4, encoded by HLX46_RS02135.
- MNXM728765 -> MNXM23 + MNXM821 in the cytosol_4. MNXR145232_c4_r, encoded by HLX46_RS03625.
- MNXM1 + MNXM23 + MNXM739946 -> MNXM13 + MNXM622 in the cytosol_4. MNXR153417_c4, encoded by HLX46_RS01890 or HLX46_RS03370 or HLX46_RS04715 or HLX46_RS14420.
- MNXM622 + MNXM730271 + MNXM1984 -> 2 H2O + MNXM2758 + MNXM727945 in the cytosol_4. MNXR178013_c4, encoded by HLX46_RS01360.
- MNXM1 + MNXM738702 + MNXM622 -> MNXM5 + MNXM730435 in the cytosol_4. MNXR153413_c4_r, encoded by HLX46_RS03060 or HLX46_RS11570.
- MNXM5 + MNXM89661 -> MNXM1 + MNXM738702 + MNXM1093495 in the cytosol_4. MNXR191204_c4, encoded by HLX46_RS09945.
- MNXM1 + MNXM738702 + MNXM1093495 -> MNXM5 + MNXM89661 in the cytosol_4. MNXR191204_c4_r, no gene assigned.
- H2O + MNXM5 + MNXM422 -> 2 MNXM1 + MNXM738702 + MNXM192 in the cytosol_4. MNXR94991_c4, encoded by HLX46_RS08215.
- MNXM1107769 + MNXM192 -> H2O + MNXM56612 in the cytosol_4. MNXR95133_c4_r, encoded by HLX46_RS03145.
- H2O + MNXM56612 -> MNXM1107769 + MNXM192 in the cytosol_4. MNXR95133_c4, encoded by HLX46_RS03445.
- MNXM1 + MNXM3 + MNXM727276 + MNXM1747 -> MNXM9 + MNXM40333 + MNXM1104182 in the cytosol_4. MNXR188281_c4, encoded by HLX46_RS03370 or HLX46_RS04715 or HLX46_RS14420.
- MNXM9 + MNXM40333 + MNXM1104182 -> MNXM1 + MNXM3 + MNXM727276 + MNXM1747 in the cytosol_4. MNXR188281_c4_r, encoded by HLX46_RS00205 or HLX46_RS01205 or HLX46_RS01470 or HLX46_RS01905 or HLX46_RS03685 or HLX46_RS03735 or HLX46_RS03775 or HLX46_RS08810 or HLX46_RS11480 or HLX46_RS12755 or HLX46_RS13215 or HLX46_RS13285 or HLX46_RS13445.
- MNXM1 + MNXM738702 + MNXM728262 -> MNXM5 + MNXM528 in the cytosol_4. MNXR146814_c4, encoded by HLX46_RS00205 or HLX46_RS01470 or HLX46_RS01905 or HLX46_RS03685 or HLX46_RS03735 or HLX46_RS03775 or HLX46_RS08810 or HLX46_RS11480 or HLX46_RS12755 or HLX46_RS13215 or HLX46_RS13285.
- MNXM9 + MNXM5 + MNXM361 -> MNXM1 + MNXM738702 + MNXM1177 in the cytosol_4. MNXR96039_c4, encoded by HLX46_RS03445.
- MNXM40333 + MNXM1177 -> MNXM3 + MNXM1108206 in the cytosol_4. MNXR96085_c4_r, encoded by HLX46_RS03445.
- H2O + MNXM735438 + MNXM1108206 -> MNXM732620 + MNXM729302 + MNXM46 in the cytosol_4. MNXR154806_c4, encoded by HLX46_RS05375.
- MNXM46 + MNXM1103428 -> MNXM13 + MNXM73 + MNXM1104559 in the cytosol_4. MNXR189929_c4, encoded by HLX46_RS07090.
- H2O + MNXM73 + MNXM258 -> MNXM9 + MNXM1219 in the cytosol_4. MNXR97218_c4, encoded by HLX46_RS03145.
- MNXM1219 -> MNXM9 + MNXM736874 in the cytosol_4. MNXR153354_c4, no gene assigned.
- MNXM736874 -> H2O + MNXM611 in the cytosol_4. MNXR153359_c4, encoded by HLX46_RS01930.
- MNXM611 -> H2O + MNXM1137687 in the cytosol_4. MNXR195433_c4, encoded by HLX46_RS10925.
- MNXM1 + MNXM738702 + MNXM611 -> MNXM5 + MNXM602 in the cytosol_4. MNXR104378_c4_r, encoded by HLX46_RS00550.
- MNXM5 + MNXM733896 -> MNXM1 + MNXM738702 + MNXM734122 in the cytosol_4. MNXR191429_c4, encoded by HLX46_RS03145.
- MNXM1 + MNXM25 + MNXM729663 -> MNXM738068 + MNXM820 in the cytosol_4. MNXR147683_c4, encoded by HLX46_RS00205 or HLX46_RS01205 or HLX46_RS01470 or HLX46_RS01905 or HLX46_RS03685 or HLX46_RS03735 or HLX46_RS03775 or HLX46_RS08810 or HLX46_RS11480 or HLX46_RS12755 or HLX46_RS13215 or HLX46_RS13285 or HLX46_RS13445.
- H2O + MNXM738068 -> MNXM1 + MNXM23 + MNXM729302 + MNXM124865 in the cytosol_4. MNXR96994_c4, encoded by HLX46_RS00270 or HLX46_RS00670 or HLX46_RS04815 or HLX46_RS06435 or HLX46_RS12550.
- MNXM739517 + MNXM124865 -> MNXM26 + MNXM123 in the cytosol_4. MNXR152924_c4, encoded by HLX46_RS14180.
- MNXM1104393 + MNXM123 -> MNXM738804 + MNXM1103936 in the cytosol_4. MNXR145582_c4, no gene assigned.
- MNXM3 + MNXM39 + MNXM1103936 -> MNXM9 + MNXM40333 + MNXM1102376 in the cytosol_4. MNXR191099_c4, encoded by HLX46_RS03340 or HLX46_RS11115.
- MNXM1102376 + MNXM1104522 -> MNXM1 + MNXM1103936 + MNXM1094915 in the cytosol_4. MNXR165700_c4, encoded by HLX46_RS01905 or HLX46_RS03685 or HLX46_RS03775 or HLX46_RS13285.
- H2O + MNXM3 + MNXM37 + MNXM1094915 -> MNXM1 + MNXM9 + MNXM40333 + MNXM741173 + MNXM1094916 in the cytosol_4. MNXR165854_c4, encoded by HLX46_RS06150.
- MNXM3 + MNXM1094916 -> MNXM1 + MNXM9 + MNXM40333 + MNXM1105983 in the cytosol_4. MNXR108734_c4, encoded by HLX46_RS12575.
- MNXM3 + MNXM60 + MNXM1105983 -> MNXM1 + MNXM9 + MNXM40333 + MNXM728322 in the cytosol_4. MNXR111053_c4, encoded by HLX46_RS10880.
- MNXM1 + MNXM735438 + MNXM738702 + MNXM1104376 -> H2O + MNXM5 + MNXM727928 in the cytosol_4. MNXR146441_c4, encoded by HLX46_RS05310.
- MNXM5 + MNXM602 -> MNXM1 + MNXM738702 + MNXM611 in the cytosol_4. MNXR104378_c4, encoded by ((HLX46_RS00205 or HLX46_RS01235 or HLX46_RS01205 or HLX46_RS01470 or HLX46_RS01905 or HLX46_RS02135 or HLX46_RS03340 or HLX46_RS03370 or HLX46_RS03495 or HLX46_RS03685 or HLX46_RS03735 or HLX46_RS03775 or HLX46_RS04145 or HLX46_RS04150 or HLX46_RS04715 or HLX46_RS05200 or HLX46_RS05385 or HLX46_RS05620 or HLX46_RS05910 or HLX46_RS06110 or HLX46_RS08450 or HLX46_RS08810 or HLX46_RS08905 or HLX46_RS08920 or HLX46_RS11115 or HLX46_RS12495 or HLX46_RS12755 or HLX46_RS12930 or HLX46_RS13215 or HLX46_RS13285 or HLX46_RS14420) and HLX46_RS01115 and (HLX46_RS05350 or HLX46_RS13910) and HLX46_RS07660 and HLX46_RS09090 and HLX46_RS11385) or HLX46_RS08355.
- MNXM1 + MNXM738702 + MNXM1103496 -> MNXM5 + MNXM716 in the cytosol_4. MNXR107872_c4, encoded by HLX46_RS09240 and HLX46_RS12495.
- MNXM5 + MNXM602 -> MNXM1 + MNXM738702 + MNXM114461 in the cytosol_4. MNXR134314_c4, encoded by HLX46_RS00205 or HLX46_RS01905 or HLX46_RS03685 or HLX46_RS03775 or HLX46_RS08810 or HLX46_RS11480 or HLX46_RS13285.
- MNXM1 + MNXM738702 + MNXM114461 -> MNXM5 + MNXM602 in the cytosol_4. MNXR134314_c4_r, encoded by HLX46_RS10925.
- H2O + MNXM5 + MNXM473 -> MNXM1 + MNXM738702 + MNXM737266 in the cytosol_4. MNXR152945_c4, encoded by HLX46_RS03060 or HLX46_RS11570.
- MNXM1 + MNXM1103847 + MNXM738702 -> MNXM5 + MNXM734 in the cytosol_4. MNXR173045_c4, no gene assigned.
- H2O + MNXM457 + MNXM5 -> 2 MNXM1 + MNXM289 + MNXM738702 in the cytosol_4. MNXR96238_c4, encoded by HLX46_RS12320.
- MNXM1 + MNXM738702 + MNXM1107985 -> MNXM5 + MNXM735341 in the cytosol_4. MNXR107916_c4, no gene assigned.
- MNXM5 + MNXM1118 -> MNXM1 + MNXM738702 + MNXM732881 in the cytosol_4. MNXR147597_c4, encoded by HLX46_RS08215.
- MNXM1 + MNXM1037 -> MNXM13 + MNXM1895 in the cytosol_4. MNXR102132_c4, encoded by HLX46_RS07090.
- H2O + MNXM8 + MNXM1895 -> 2 MNXM1 + MNXM10 + MNXM1312 in the cytosol_4. MNXR100083_c4, encoded by HLX46_RS01935.
- MNXM1 + MNXM10 + MNXM728711 -> MNXM8 + MNXM728536 in the cytosol_4. MNXR149092_c4, encoded by (HLX46_RS01000 or HLX46_RS01005 or HLX46_RS01010 or HLX46_RS01045 or HLX46_RS08715 or HLX46_RS11560) and (HLX46_RS01045 or HLX46_RS01920).
- MNXM8 + MNXM1608 -> MNXM10 + MNXM13 + MNXM23 in the cytosol_4. MNXR101339_c4, encoded by HLX46_RS05405 and HLX46_RS05465 and HLX46_RS05470.
- MNXM1 + MNXM10 + MNXM12236 -> MNXM8 + MNXM89812 in the cytosol_4. MNXR135020_c4, encoded by HLX46_RS11255.
- H2O + MNXM741173 + MNXM8 -> MNXM1 + MNXM10 + MNXM729302 + MNXM20 in the cytosol_4. MNXR144972_c4, encoded by HLX46_RS10925.
- MNXM1 + MNXM10 + MNXM740100 -> MNXM8 + MNXM376 in the cytosol_4. MNXR133773_c4, encoded by HLX46_RS12930.
- MNXM8 + MNXM1107192 -> MNXM1 + MNXM10 + MNXM46 in the cytosol_4. MNXR101439_c4, encoded by HLX46_RS11620.
- MNXM1 + MNXM10 + MNXM606 -> H2O + MNXM83 + MNXM8 in the cytosol_4. MNXR100874_c4, encoded by HLX46_RS01370 or HLX46_RS03195.
- MNXM83 -> MNXM132 in the cytosol_4. MNXR100796_c4, encoded by HLX46_RS00560.
- H2O + MNXM8 + MNXM132 -> MNXM1 + MNXM10 + MNXM606 in the cytosol_4. MNXR97524_c4, no gene assigned.
- MNXM1 + MNXM10 + MNXM2178 -> MNXM8 + MNXM558 in the cytosol_4. MNXR101876_c4, encoded by HLX46_RS07715.
- MNXM737340 + MNXM558 -> MNXM25 + MNXM2178 in the cytosol_4. MNXR99639_c4, encoded by HLX46_RS00560.
- MNXM1 + MNXM738702 + MNXM2178 -> MNXM5 + MNXM558 in the cytosol_4. MNXR101893_c4, encoded by HLX46_RS00730.
- MNXM5 + MNXM880 -> MNXM1 + MNXM738702 + MNXM858 in the cytosol_4. MNXR107603_c4, encoded by HLX46_RS01880 or HLX46_RS08680 or HLX46_RS14310.
- 2 MNXM1 + 2 MNXM1106980 -> MNXM727871 + MNXM1108062 in the cytosol_4. MNXR191898_c4, encoded by HLX46_RS07090.
- 4 MNXM1 + MNXM414 -> 4 MNXM13 + MNXM735625 in the cytosol_4. MNXR105140_c4, encoded by HLX46_RS08260.
- 2 MNXM1 + MNXM735438 + MNXM735625 -> 2 H2O + 2 MNXM13 + MNXM351 in the cytosol_4. MNXR96880_c4, encoded by HLX46_RS00945.
- 3 MNXM735438 + 2 MNXM351 -> 6 H2O + 2 MNXM1108136 in the cytosol_4. MNXR146109_c4, encoded by HLX46_RS00945.
- MNXM726711 + MNXM1108136 -> 2 MNXM1 + MNXM78362 in the cytosol_4. MNXR134211_c4, encoded by HLX46_RS10315.
- MNXM1 + MNXM730898 -> MNXM13 + MNXM373 in the cytosol_4. MNXR103098_c4, encoded by HLX46_RS00530 or HLX46_RS10085.
- MNXM1 + MNXM735438 + MNXM738702 + MNXM4047 -> H2O + MNXM5 + MNXM2260 in the cytosol_4. MNXR108107_c4, no gene assigned.
- H2O + MNXM5 + MNXM2260 -> MNXM1 + MNXM735438 + MNXM738702 + MNXM4047 in the cytosol_4. MNXR108107_c4_r, encoded by HLX46_RS00205 or HLX46_RS01470 or HLX46_RS01905 or HLX46_RS03685 or HLX46_RS03735 or HLX46_RS03775 or HLX46_RS08810 or HLX46_RS11480 or HLX46_RS12755 or HLX46_RS13215 or HLX46_RS13285.
- MNXM1 + MNXM1104453 + MNXM555 -> MNXM11 + MNXM13 + MNXM1108016 in the cytosol_4. MNXR188515_c4, encoded by HLX46_RS05340 or HLX46_RS13920.
- H2O + MNXM1108016 -> MNXM9 + MNXM1102169 in the cytosol_4. MNXR188523_c4, encoded by HLX46_RS05365.
- MNXM9 + MNXM1102169 -> MNXM1 + MNXM1103205 + MNXM274 in the cytosol_4. MNXR188521_c4, encoded by HLX46_RS08985.
- MNXM1103205 + MNXM733114 -> MNXM9 + MNXM1103400 in the cytosol_4. MNXR146175_c4_r, encoded by HLX46_RS03145.
- MNXM9 + MNXM1101283 -> MNXM1 + MNXM1103205 + MNXM216 in the cytosol_4. MNXR188678_c4, encoded by HLX46_RS03145.
- MNXM1103205 + MNXM1102325 -> MNXM9 + MNXM733458 in the cytosol_4. MNXR189834_c4_r, encoded by HLX46_RS03340.
- MNXM9 + MNXM733458 -> MNXM1103205 + MNXM1102325 in the cytosol_4. MNXR189834_c4, encoded by HLX46_RS09720 or HLX46_RS12035.
- MNXM9 + MNXM1103769 -> MNXM1103205 + MNXM174 in the cytosol_4. MNXR188726_c4, encoded by HLX46_RS08985.
- MNXM1104453 + MNXM174 -> MNXM1 + MNXM11 + MNXM1104385 in the cytosol_4. MNXR189022_c4, encoded by HLX46_RS13635.
- MNXM3 + MNXM729302 + MNXM1104385 -> 3 MNXM1 + MNXM11 + MNXM728294 + MNXM1101285 in the cytosol_4. MNXR188147_c4, encoded by HLX46_RS12930.
- MNXM1 + MNXM11 + MNXM728294 + MNXM729660 -> MNXM3 + MNXM738068 + MNXM162355 in the cytosol_4. MNXR153297_c4_r, encoded by HLX46_RS01410 or HLX46_RS07220.
- MNXM3 + MNXM738068 + MNXM162355 -> MNXM1 + MNXM11 + MNXM728294 + MNXM729660 in the cytosol_4. MNXR153297_c4, encoded by HLX46_RS09035.
- MNXM1 + MNXM11 + MNXM728294 + MNXM741207 -> MNXM3 + MNXM37 + MNXM71 in the cytosol_4. MNXR145063_c4_r, encoded by HLX46_RS01235 or HLX46_RS01175 or HLX46_RS11440.
- H2O + MNXM37 -> MNXM741173 + MNXM729302 in the cytosol_4. MNXR100030_c4, encoded by HLX46_RS02420.
- MNXM729302 + MNXM337 -> H2O + MNXM1 + MNXM23 + MNXM188 in the cytosol_4. MNXR152986_c4, encoded by HLX46_RS02325.
- MNXM1104453 + MNXM188 -> MNXM1 + MNXM11 + MNXM1489 in the cytosol_4. MNXR190678_c4, encoded by HLX46_RS03445.
- MNXM1 + MNXM11 + MNXM728294 + MNXM741222 -> MNXM3 + MNXM1107769 + MNXM90878 in the cytosol_4. MNXR145213_c4_r, encoded by HLX46_RS00550.
- MNXM3 + MNXM735704 -> MNXM40333 + MNXM729018 in the cytosol_4. MNXR146894_c4, encoded by HLX46_RS09190.
- MNXM40333 + MNXM729018 -> MNXM3 + MNXM735704 in the cytosol_4. MNXR146894_c4_r, encoded by HLX46_RS06650 or HLX46_RS14225.
- MNXM3 + MNXM1103553 -> 2 MNXM1 + MNXM728294 + MNXM1561 in the cytosol_4. MNXR188173_c4, encoded by HLX46_RS13515.
- H2O + MNXM1561 -> MNXM1 + MNXM9 + MNXM1189 in the cytosol_4. MNXR100099_c4, encoded by HLX46_RS12930.
- H2O + MNXM1 + MNXM1103734 -> MNXM729302 + MNXM1532 in the cytosol_4. MNXR189560_c4, encoded by HLX46_RS00740.
- MNXM1 + MNXM738702 + MNXM1532 -> MNXM5 + MNXM1178 in the cytosol_4. MNXR95898_c4_r, encoded by HLX46_RS03180 or HLX46_RS06015 or HLX46_RS10975.
- MNXM5 + MNXM1178 -> MNXM1 + MNXM738702 + MNXM1532 in the cytosol_4. MNXR95898_c4, encoded by HLX46_RS03370 or HLX46_RS14420.
- MNXM1 + MNXM1455 -> H2O + MNXM13 + MNXM730763 in the cytosol_4. MNXR145290_c4, encoded by HLX46_RS01235 or HLX46_RS01175 or HLX46_RS11440.
- MNXM730763 -> MNXM735090 + MNXM739946 in the cytosol_4. MNXR151536_c4, encoded by HLX46_RS00270 or HLX46_RS00670 or HLX46_RS04815 or HLX46_RS06435 or HLX46_RS12550.
- MNXM737787 + MNXM735090 -> H2O + MNXM741553 in the cytosol_4. MNXR146597_c4, encoded by HLX46_RS01470 or HLX46_RS01905 or HLX46_RS03685 or HLX46_RS03735 or HLX46_RS03775 or HLX46_RS06485 or HLX46_RS08810 or HLX46_RS13215.
- MNXM3 + MNXM741553 + MNXM90755 -> MNXM1 + MNXM11 + MNXM728294 + MNXM741203 in the cytosol_4. MNXR146604_c4, encoded by HLX46_RS02305.
- MNXM1 + MNXM11 + MNXM728294 + MNXM739507 -> MNXM3 + MNXM1106761 + MNXM90880 in the cytosol_4. MNXR145432_c4_r, encoded by HLX46_RS02305.
- MNXM20 + MNXM1106761 -> MNXM741173 + MNXM404 in the cytosol_4. MNXR192686_c4, encoded by HLX46_RS05310.
- MNXM727276 + MNXM8 + MNXM404 -> MNXM10 + MNXM13 + MNXM1104535 in the cytosol_4. MNXR188585_c4, encoded by HLX46_RS11145.
- MNXM1 + MNXM10 + MNXM1108176 -> MNXM8 + MNXM1233 in the cytosol_4. MNXR192071_c4, no gene assigned.
- MNXM8 + MNXM1233 -> MNXM1 + MNXM10 + MNXM1108176 in the cytosol_4. MNXR192071_c4_r, encoded by HLX46_RS03060 or HLX46_RS11570.
- MNXM1 + MNXM10 + MNXM2968 -> MNXM8 + MNXM10616 in the cytosol_4. MNXR111836_c4, encoded by HLX46_RS11060.
- MNXM8 + MNXM10616 -> MNXM1 + MNXM10 + MNXM2968 in the cytosol_4. MNXR111836_c4_r, encoded by HLX46_RS03825.
- 2 MNXM1 + 2 MNXM10 + MNXM617 -> 2 MNXM8 + MNXM1103936 in the cytosol_4. MNXR104809_c4, encoded by HLX46_RS05705.
- MNXM1103936 + MNXM740461 -> MNXM729302 + MNXM1102150 + MNXM731218 in the cytosol_4. MNXR144590_c4, encoded by HLX46_RS12575.
- H2O + MNXM1102150 + MNXM732866 -> MNXM1103936 + MNXM959 in the cytosol_4. MNXR188445_c4, encoded by HLX46_RS03725.
- MNXM737787 + MNXM1103936 -> H2O + MNXM29 + MNXM1102150 in the cytosol_4. MNXR188117_c4_r, encoded by HLX46_RS08415.
- MNXM1102150 + MNXM234 -> MNXM281 + MNXM257 in the cytosol_4. MNXR188916_c4, encoded by HLX46_RS07500.
- H2O + MNXM257 -> MNXM9 + MNXM420 in the cytosol_4. MNXR102035_c4, encoded by HLX46_RS03230.
- MNXM9 + MNXM625 -> MNXM168 + MNXM1108138 in the cytosol_4. MNXR146171_c4, encoded by HLX46_RS00205 or HLX46_RS01470 or HLX46_RS01905 or HLX46_RS03685 or HLX46_RS03735 or HLX46_RS03775 or HLX46_RS08810 or HLX46_RS13285.
- MNXM732487 + MNXM1108138 -> MNXM9 + MNXM935 in the cytosol_4. MNXR146182_c4_r, encoded by HLX46_RS11430.
- MNXM9 + MNXM935 -> MNXM732487 + MNXM1108138 in the cytosol_4. MNXR146182_c4, encoded by HLX46_RS13515.
- MNXM1104453 + MNXM732487 -> MNXM1 + MNXM11 + MNXM1101868 in the cytosol_4. MNXR145269_c4, encoded by HLX46_RS13860.
- H2O + MNXM1101868 -> MNXM1104518 in the cytosol_4. MNXR188247_c4, encoded by HLX46_RS01235 or HLX46_RS01175 or HLX46_RS11440.
- MNXM1104518 -> H2O + MNXM1101868 in the cytosol_4. MNXR188247_c4_r, encoded by HLX46_RS12930.
- H2O + MNXM8 + MNXM1101868 -> MNXM1 + MNXM10 + MNXM1104385 in the cytosol_4. MNXR188253_c4, encoded by HLX46_RS01185 and HLX46_RS01190.
- MNXM1 + MNXM10 + MNXM112 -> MNXM8 + MNXM1233 in the cytosol_4. MNXR173149_c4, encoded by HLX46_RS03370 or HLX46_RS14420.
- MNXM5 + MNXM1233 -> MNXM1 + MNXM738702 + MNXM1108176 in the cytosol_4. MNXR191939_c4_r, encoded by HLX46_RS00205 or HLX46_RS01905 or HLX46_RS03685 or HLX46_RS03775 or HLX46_RS08810 or HLX46_RS13285.
- MNXM1 + MNXM738702 + MNXM1108176 -> MNXM5 + MNXM1233 in the cytosol_4. MNXR191939_c4, no gene assigned.
- MNXM8 + MNXM1233 -> MNXM1 + MNXM10 + MNXM112 in the cytosol_4. MNXR173149_c4_r, encoded by HLX46_RS12930.
- MNXM1 + MNXM10 + MNXM1108175 -> MNXM8 + MNXM1233 in the cytosol_4. MNXR192072_c4, encoded by HLX46_RS08700.
- MNXM8 + MNXM1233 -> MNXM1 + MNXM10 + MNXM1108175 in the cytosol_4. MNXR192072_c4_r, encoded by HLX46_RS07380.
- MNXM1 + MNXM10 + MNXM10331 -> MNXM8 + MNXM14287 in the cytosol_4. MNXR112661_c4, encoded by HLX46_RS05715.
- H2O + MNXM8 + MNXM736417 -> 2 MNXM1 + MNXM10 + MNXM39 in the cytosol_4. MNXR95732_c4, encoded by HLX46_RS01880 or HLX46_RS08680 or HLX46_RS14310.
- MNXM1 + MNXM10 + MNXM166689 -> MNXM8 + MNXM18754 in the cytosol_4. MNXR116968_c4, encoded by HLX46_RS08245.
- MNXM8 + MNXM18754 -> MNXM1 + MNXM10 + MNXM166689 in the cytosol_4. MNXR116968_c4_r, no gene assigned.
- MNXM1 + MNXM10 + MNXM17203 -> MNXM8 + MNXM8527 in the cytosol_4. MNXR182037_c4, encoded by HLX46_RS09425 or HLX46_RS14040.
- MNXM1102072 + MNXM8527 -> MNXM1 + MNXM1102167 + MNXM7517 in the cytosol_4. MNXR122713_c4, encoded by HLX46_RS06015.
- 2 H2O + MNXM1 + MNXM5613 -> MNXM729302 + MNXM733981 in the cytosol_4. MNXR145813_c4, encoded by HLX46_RS03180 or HLX46_RS06015 or HLX46_RS10975.
- 2 MNXM3 + MNXM729302 + MNXM60 -> 2 MNXM1 + MNXM9 + 2 MNXM40333 + MNXM138 in the cytosol_4. MNXR96486_c4, encoded by HLX46_RS01235 or HLX46_RS01175 or HLX46_RS11440.
- MNXM138 + MNXM741175 -> MNXM1 + MNXM9 + MNXM732471 in the cytosol_4. MNXR102137_c4, encoded by HLX46_RS05040.
- MNXM1 + MNXM738702 + MNXM736942 -> MNXM5 + MNXM4307 in the cytosol_4. MNXR108343_c4, encoded by HLX46_RS00075.
- H2O + MNXM5 + MNXM479 -> 2 MNXM1 + MNXM738702 + MNXM735208 in the cytosol_4. MNXR95016_c4, encoded by HLX46_RS01145.
- MNXM1 + MNXM1104266 + MNXM733969 -> MNXM26 + MNXM725881 in the cytosol_4. MNXR108502_c4, encoded by HLX46_RS08600.
- MNXM26 + MNXM1104300 -> MNXM1104266 + MNXM458 in the cytosol_4. MNXR147175_c4, encoded by HLX46_RS07960.
- MNXM1104266 + MNXM1104065 -> MNXM1 + MNXM727276 + MNXM1105999 in the cytosol_4. MNXR190527_c4, encoded by HLX46_RS04655.
- MNXM1105999 -> MNXM729920 in the cytosol_4. MNXR152761_c4, encoded by HLX46_RS03145.
- MNXM729920 -> MNXM1105999 in the cytosol_4. MNXR152761_c4_r, encoded by HLX46_RS13635.
- MNXM1 + MNXM1103447 -> MNXM13 + MNXM2604 in the cytosol_4. MNXR190444_c4, no gene assigned.
- MNXM1 + MNXM738702 + MNXM2283 -> MNXM5 + MNXM2865 in the cytosol_4. MNXR108526_c4, encoded by HLX46_RS00205 or HLX46_RS01470 or HLX46_RS01905 or HLX46_RS03685 or HLX46_RS03735 or HLX46_RS03775 or HLX46_RS08810 or HLX46_RS11480 or HLX46_RS12755 or HLX46_RS13215 or HLX46_RS13285.
- MNXM5 + MNXM2865 -> MNXM1 + MNXM738702 + MNXM2283 in the cytosol_4. MNXR108526_c4_r, encoded by HLX46_RS11430.
- MNXM1 + MNXM1104266 + MNXM1101251 -> MNXM26 + MNXM3159 in the cytosol_4. MNXR108580_c4, encoded by HLX46_RS02940.
- MNXM26 + MNXM1103802 -> MNXM1104266 + MNXM729595 in the cytosol_4. MNXR190492_c4, encoded by HLX46_RS00205 or HLX46_RS01470 or HLX46_RS01905 or HLX46_RS03685 or HLX46_RS03735 or HLX46_RS03775 or HLX46_RS08810 or HLX46_RS13215 or HLX46_RS13285.
- MNXM1104266 + MNXM1277 -> MNXM727276 + MNXM730605 in the cytosol_4. MNXR189782_c4, encoded by HLX46_RS00205 or HLX46_RS01470 or HLX46_RS01905 or HLX46_RS03685 or HLX46_RS03735 or HLX46_RS03775 or HLX46_RS08810 or HLX46_RS11480 or HLX46_RS12755 or HLX46_RS13285.
- MNXM3 + MNXM727276 + MNXM1094052 -> MNXM1 + MNXM11 + MNXM728294 + MNXM1106156 in the cytosol_4. MNXR190519_c4, encoded by HLX46_RS08215.
- MNXM3 + MNXM60 + MNXM1106156 -> MNXM1 + MNXM9 + MNXM40333 + MNXM1107904 in the cytosol_4. MNXR188686_c4, encoded by HLX46_RS08215.
- MNXM1107904 -> MNXM738783 in the cytosol_4. MNXR101657_c4_r, encoded by HLX46_RS05380.
- MNXM738783 -> MNXM1104774 in the cytosol_4. MNXR188435_c4, encoded by HLX46_RS00205 or HLX46_RS01470 or HLX46_RS01905 or HLX46_RS03685 or HLX46_RS03735 or HLX46_RS03775 or HLX46_RS08810 or HLX46_RS11480 or HLX46_RS12755 or HLX46_RS13215 or HLX46_RS13285.
- MNXM9 + MNXM40333 + MNXM1104774 -> MNXM3 + MNXM727276 + MNXM25 in the cytosol_4. MNXR188878_c4_r, encoded by HLX46_RS00270 or HLX46_RS00670 or HLX46_RS04815 or HLX46_RS06435 or HLX46_RS12550.
- MNXM25 + MNXM1106156 -> MNXM1104774 + MNXM1094052 in the cytosol_4. MNXR188690_c4, encoded by HLX46_RS01115.
- MNXM3 + MNXM1094052 -> MNXM11 + MNXM1103578 in the cytosol_4. MNXR189111_c4, encoded by HLX46_RS03370 or HLX46_RS14420.
- MNXM727276 + MNXM1103578 -> MNXM1 + MNXM728294 + MNXM1106156 in the cytosol_4. MNXR189036_c4, encoded by HLX46_RS07735.
- MNXM1106156 + MNXM1104082 -> MNXM727276 + MNXM1104105 in the cytosol_4. MNXR146395_c4, encoded by HLX46_RS03180 or HLX46_RS06015 or HLX46_RS10975.
- MNXM727276 + MNXM1104105 -> MNXM1106156 + MNXM1104082 in the cytosol_4. MNXR146395_c4_r, no gene assigned.
- MNXM1106156 + MNXM1104495 -> MNXM727276 + MNXM726584 in the cytosol_4. MNXR189183_c4, encoded by HLX46_RS09720.
- MNXM727276 + MNXM726584 -> MNXM1106156 + MNXM1104495 in the cytosol_4. MNXR189183_c4_r, encoded by HLX46_RS03165.
- MNXM1106156 + MNXM1103837 -> MNXM727276 + MNXM1104147 in the cytosol_4. MNXR188833_c4, encoded by HLX46_RS01860.
- MNXM727276 + MNXM1104147 -> MNXM1106156 + MNXM726654 in the cytosol_4. MNXR134477_c4, encoded by ((HLX46_RS00205 or HLX46_RS01235 or HLX46_RS01205 or HLX46_RS01470 or HLX46_RS01905 or HLX46_RS02135 or HLX46_RS03340 or HLX46_RS03370 or HLX46_RS03495 or HLX46_RS03685 or HLX46_RS03735 or HLX46_RS03775 or HLX46_RS04145 or HLX46_RS04150 or HLX46_RS04715 or HLX46_RS05200 or HLX46_RS05385 or HLX46_RS05620 or HLX46_RS05910 or HLX46_RS06110 or HLX46_RS08450 or HLX46_RS08810 or HLX46_RS08905 or HLX46_RS08920 or HLX46_RS11115 or HLX46_RS12495 or HLX46_RS12755 or HLX46_RS12930 or HLX46_RS13215 or HLX46_RS13285 or HLX46_RS14420) and HLX46_RS01115 and (HLX46_RS05350 or HLX46_RS13910) and HLX46_RS07660 and HLX46_RS09090 and HLX46_RS11385) or HLX46_RS08355.
- MNXM46 + MNXM1106156 -> MNXM23 + MNXM1107904 in the cytosol_4. MNXR106756_c4_r, encoded by HLX46_RS00110.
- MNXM1 + MNXM23 + MNXM159 -> MNXM13 + MNXM726902 in the cytosol_4. MNXR151587_c4, encoded by HLX46_RS10880.
- MNXM726902 -> MNXM1105131 in the cytosol_4. MNXR191966_c4, encoded by HLX46_RS12570.
- MNXM1 + MNXM738702 + MNXM1105131 -> MNXM5 + MNXM1202 in the cytosol_4. MNXR188296_c4_r, encoded by HLX46_RS11570.
- MNXM5 + MNXM1202 -> MNXM1 + MNXM738702 + MNXM1105131 in the cytosol_4. MNXR188296_c4, encoded by HLX46_RS08790.
- MNXM1105131 -> MNXM726902 in the cytosol_4. MNXR191966_c4_r, encoded by HLX46_RS11230.
- MNXM1 + MNXM738702 + MNXM726902 -> MNXM5 + MNXM1202 in the cytosol_4. MNXR145320_c4, encoded by HLX46_RS10315.
- MNXM1202 -> H2O + MNXM1103447 in the cytosol_4. MNXR190908_c4, encoded by HLX46_RS12575.
- MNXM727276 + MNXM8 + MNXM1103447 -> MNXM10 + MNXM13 + MNXM1105985 in the cytosol_4. MNXR188589_c4, encoded by HLX46_RS13725.
- MNXM1 + MNXM10 + MNXM727389 -> MNXM8 + MNXM7517 in the cytosol_4. MNXR182050_c4, encoded by HLX46_RS01860.
- MNXM737340 + MNXM7517 -> MNXM25 + MNXM727389 in the cytosol_4. MNXR153602_c4, encoded by HLX46_RS13310.
- MNXM25 + MNXM232 -> MNXM737340 + MNXM191 in the cytosol_4. MNXR99641_c4, no gene assigned.
- MNXM1108206 + MNXM737340 -> MNXM1 + MNXM25 + MNXM599 in the cytosol_4. MNXR96093_c4, encoded by HLX46_RS04000.
- MNXM1 + MNXM3 + MNXM1137660 -> MNXM40333 + MNXM4296 in the cytosol_4. MNXR108581_c4, encoded by HLX46_RS01865 or HLX46_RS06860 or HLX46_RS09200 or HLX46_RS12365.
- MNXM40333 + MNXM1103718 -> MNXM3 + MNXM1102191 in the cytosol_4. MNXR188503_c4_r, encoded by HLX46_RS08790.
- MNXM3 + MNXM1108206 -> MNXM40333 + MNXM1177 in the cytosol_4. MNXR96085_c4, no gene assigned.
- MNXM1 + MNXM738702 + MNXM1177 -> MNXM9 + MNXM5 + MNXM361 in the cytosol_4. MNXR96039_c4_r, encoded by HLX46_RS12950 and HLX46_RS12955.
- MNXM5 + MNXM1105856 -> MNXM1 + MNXM738702 + MNXM1104491 in the cytosol_4. MNXR191105_c4, encoded by HLX46_RS08540.
- MNXM1 + MNXM738702 + MNXM1104491 -> MNXM5 + MNXM1105856 in the cytosol_4. MNXR191105_c4_r, encoded by HLX46_RS01230 or HLX46_RS11430.
- MNXM1105856 -> MNXM1107898 in the cytosol_4. MNXR191976_c4, encoded by HLX46_RS09925.
- MNXM1103428 + MNXM1107898 -> MNXM1 + MNXM1104559 + MNXM1106095 in the cytosol_4. MNXR173116_c4, encoded by HLX46_RS11365.
- MNXM1 + MNXM738702 + MNXM4534 -> MNXM5 + MNXM2944 in the cytosol_4. MNXR111074_c4, encoded by HLX46_RS08420.
- MNXM5 + MNXM2944 -> MNXM1 + MNXM738702 + MNXM4534 in the cytosol_4. MNXR111074_c4_r, encoded by HLX46_RS04500.
- MNXM1 + MNXM1105937 + MNXM1104535 -> MNXM1105762 + MNXM1104459 in the cytosol_4. MNXR192635_c4, encoded by HLX46_RS06105.
- MNXM3 + MNXM60 + MNXM1104459 -> MNXM1 + MNXM9 + MNXM40333 + MNXM1137668 in the cytosol_4. MNXR195395_c4, encoded by HLX46_RS09775.
- H2O + MNXM1137668 -> MNXM1104235 in the cytosol_4. MNXR195397_c4_r, encoded by HLX46_RS09775.
- MNXM1104235 -> MNXM1104266 + MNXM729595 in the cytosol_4. MNXR145225_c4, encoded by HLX46_RS01300 or HLX46_RS04145.
- MNXM1104266 + MNXM1093479 -> MNXM727276 + MNXM1104685 in the cytosol_4. MNXR190501_c4, encoded by ((HLX46_RS00205 or HLX46_RS01235 or HLX46_RS01205 or HLX46_RS01470 or HLX46_RS01905 or HLX46_RS02135 or HLX46_RS03340 or HLX46_RS03370 or HLX46_RS03495 or HLX46_RS03685 or HLX46_RS03735 or HLX46_RS03775 or HLX46_RS04145 or HLX46_RS04150 or HLX46_RS04715 or HLX46_RS05200 or HLX46_RS05385 or HLX46_RS05620 or HLX46_RS05910 or HLX46_RS06110 or HLX46_RS08450 or HLX46_RS08810 or HLX46_RS08905 or HLX46_RS08920 or HLX46_RS11115 or HLX46_RS12495 or HLX46_RS12755 or HLX46_RS12930 or HLX46_RS13215 or HLX46_RS13285 or HLX46_RS14420) and HLX46_RS01115 and (HLX46_RS05350 or HLX46_RS13910) and HLX46_RS07660 and HLX46_RS09090 and HLX46_RS11385) or HLX46_RS08355.
- MNXM1 + MNXM738702 + MNXM1104685 -> MNXM5 + MNXM4928 in the cytosol_4. MNXR188798_c4, encoded by HLX46_RS07555.
- MNXM5 + MNXM4928 -> MNXM1 + MNXM738702 + MNXM1104685 in the cytosol_4. MNXR188798_c4_r, encoded by HLX46_RS03060 or HLX46_RS11570.
- MNXM727276 + MNXM1104685 -> MNXM1104266 + MNXM1093479 in the cytosol_4. MNXR190501_c4_r, encoded by HLX46_RS00205 or HLX46_RS01470 or HLX46_RS01905 or HLX46_RS03685 or HLX46_RS03735 or HLX46_RS03775 or HLX46_RS08810 or HLX46_RS11480 or HLX46_RS12755 or HLX46_RS13215 or HLX46_RS13285.
- MNXM1104266 + MNXM1104283 -> MNXM727276 + MNXM1104713 in the cytosol_4. MNXR190505_c4, encoded by HLX46_RS00550.
- MNXM727276 + MNXM1104713 -> MNXM1104266 + MNXM1104283 in the cytosol_4. MNXR190505_c4_r, encoded by HLX46_RS04730.
- MNXM1104266 + MNXM1092836 -> MNXM727276 + MNXM1104695 in the cytosol_4. MNXR190103_c4, encoded by HLX46_RS00205 or HLX46_RS01905 or HLX46_RS03685 or HLX46_RS03775 or HLX46_RS08810 or HLX46_RS13285.
- MNXM1 + MNXM738702 + MNXM1104695 -> MNXM5 + MNXM4926 in the cytosol_4. MNXR188800_c4, encoded by HLX46_RS11430.
- MNXM5 + MNXM4926 -> MNXM1 + MNXM738702 + MNXM1104695 in the cytosol_4. MNXR188800_c4_r, encoded by HLX46_RS09190.
- MNXM727276 + MNXM1104695 -> MNXM1104266 + MNXM1092836 in the cytosol_4. MNXR190103_c4_r, encoded by HLX46_RS00205 or HLX46_RS01905 or HLX46_RS03685 or HLX46_RS03775 or HLX46_RS08810 or HLX46_RS13285.
- H2O + MNXM1092836 -> MNXM1 + MNXM727276 + MNXM1043 in the cytosol_4. MNXR190980_c4, encoded by HLX46_RS01675.
- MNXM3 + MNXM740696 + MNXM1043 -> MNXM1 + MNXM11 + MNXM728294 + MNXM728618 in the cytosol_4. MNXR135721_c4, encoded by HLX46_RS06960 or HLX46_RS07560 or HLX46_RS09520.
- MNXM1 + MNXM11 + MNXM728294 + MNXM741324 -> MNXM3 + MNXM738804 + MNXM90882 in the cytosol_4. MNXR145600_c4_r, encoded by HLX46_RS08110.
- H2O + MNXM3 + MNXM37 + MNXM1101474 -> 2 MNXM1 + MNXM9 + MNXM40333 + MNXM741173 + MNXM1103718 in the cytosol_4. MNXR190850_c4, no gene assigned.
- MNXM1103718 + MNXM1107828 -> MNXM1 + MNXM11 + MNXM732256 in the cytosol_4. MNXR147427_c4, encoded by HLX46_RS09750 and HLX46_RS09755.